One subsystem of Lactobacillus plantarum strain RI-393 (Tjmoutinho/Lactobacillus), a genome-scale metabolic model of Lactiplantibacillus plantarum: 46 reactions and 39 genes.
The model file names no subsystems; reactions are grouped by the subsystem or pathway that their identifiers have in BiGG, VMH, KEGG or MetaCyc, so a group may be only a fragment of its pathway.

1. ATP phosphohydrolase (protein-secreting), EC 3.6.1.15, 3.6.1.3, 3.6.1.5
   H2O + ATP → ADP + Phosphate + H+  (cytosol)
   Genes: 1590_._620_._peg_._472 or 1590_._620_._peg_._911

2. ATP:adenylylsulfate 3'-phosphotransferase, EC 2.7.1.25
   ATP + APS ⇌ ADP + 3-phosphoadenylylsulfate + H+  (cytosol)
   Genes: 1590_._620_._peg_._2396

3. guanosine-3',5'-bis(diphosphate) 3'-diphosphohydrolase, EC 3.1.7.2
   H2O + Guanosine 3',5'-bis(diphosphate) → PPi + GDP  (cytosol)
   Genes: 1590_._620_._peg_._2858

4. ATP:AMP phosphotransferase, EC 2.7.4.3
   ATP + AMP + H+ ⇌ 2 ADP  (cytosol)
   Genes: 1590_._620_._peg_._1536

5. 2'-Deoxyguanosine 5'-triphosphate:oxydized-thioredoxin 2'-oxidoreductase, EC 1.17.4.2
   GTP + trdrd → H2O + dGTP + trdox  (cytosol)
   Genes: 1590_._620_._peg_._1822

6. ATP:dGDP phosphotransferase, EC 2.7.4.6
   ATP + dGDP ⇌ ADP + dGTP  (cytosol)
   Genes: 1590_._620_._peg_._659

7. ATP:deoxyguanosine 5'-phosphotransferase, EC 2.7.1.113
   ATP + Deoxyguanosine ⇌ ADP + H+ + dGMP  (cytosol)
   Genes: ((1590_._620_._peg_._1502 or 1590_._620_._peg_._2037) and (1590_._620_._peg_._1502 or 1590_._620_._peg_._2037)) or (1590_._620_._peg_._1502 or 1590_._620_._peg_._2037)

8. ATP:(d)GMP phosphotransferase, EC 2.7.4.12, 2.7.4.8
   ATP + H+ + dGMP ⇌ ADP + dGDP  (cytosol)
   Genes: 1590_._620_._peg_._1950 or 1590_._620_._peg_._1950

9. Adenosine ribohydrolase, EC 3.2.2.1, 3.2.2.7, 3.2.2.8
   H2O + Adenosine ⇌ D-Ribose + Adenine  (cytosol)
   Genes: 1590_._620_._peg_._3064

10. Xanthosine ribohydrolase, EC 3.2.2.1, 3.2.2.8
   H2O + Xanthosine ⇌ D-Ribose + XAN  (cytosol)
   Genes: 1590_._620_._peg_._3064

11. Inosine ribohydrolase, EC 3.2.2.1, 3.2.2.2, 3.2.2.8
   H2O + Inosine ⇌ D-Ribose + HYXN  (cytosol)
   Genes: 1590_._620_._peg_._3064

12. Guanosine ribohydrolase, EC 3.2.2.1, 3.2.2.8
   H2O + Guanosine ⇌ D-Ribose + Guanine  (cytosol)
   Genes: 1590_._620_._peg_._3064

13. GMP:diphosphate 5-phospho-alpha-D-ribosyltransferase, EC 2.4.2.22, 2.4.2.7, 2.4.2.8
   PRPP + Guanine → PPi + H+ + GMP  (cytosol)
   Genes: 1590_._620_._peg_._1001

14. inosine-5'-phosphate:NADP+ oxidoreductase (aminating), EC 1.6.6.8, 1.7.1.7
   NADPH + 2 H+ + GMP → NADP + NH3 + IMP  (cytosol)
   Genes: 1590_._620_._peg_._2472

15. IMP:L-aspartate ligase (GDP-forming), EC 6.3.4.4
   GTP + L-Aspartate + IMP → Phosphate + GDP + 2 H+ + Adenylosuccinate  (cytosol)
   Genes: 1590_._620_._peg_._2473

16. N6-(1,2-dicarboxyethyl)AMP AMP-lyase (fumarate-forming), EC 4.3.2.2
   Adenylosuccinate ⇌ AMP + Fumarate  (cytosol)
   Genes: 1590_._620_._peg_._2474 or 1590_._620_._peg_._2474

17. 1-(5'-Phosphoribosyl)-5-amino-4-(N-succinocarboxamide)-imidazole AMP-lyase, EC 4.3.2.2
   SAICAR ⇌ H+ + Fumarate + AICAR  (cytosol)
   Genes: 1590_._620_._peg_._2474 or 1590_._620_._peg_._2474

18. 10-Formyltetrahydrofolate:5'-phosphoribosyl-5-amino-4-imidazolecarboxamide formyltransferase, EC 2.1.2.3
   10-Formyltetrahydrofolate + AICAR ⇌ Tetrahydrofolate + FAICAR  (cytosol)
   Genes: 1590_._620_._peg_._614 and 1590_._620_._peg_._614

19. 10-Formyltetrahydrofolate:5'-phosphoribosylglycinamide formyltransferase, EC 2.1.2.2
   10-Formyltetrahydrofolate + GAR ⇌ H+ + Tetrahydrofolate + N-Formyl-GAR  (cytosol)
   Genes: 1590_._620_._peg_._615 or 1590_._620_._peg_._615

20. 5'-Phosphoribosylformylglycinamide:L-glutamine amido-ligase (ADP-forming), EC 6.3.5.3
   H2O + ATP + L-Glutamine + N-Formyl-GAR → ADP + Phosphate + L-Glutamate + H+ + 5'-Phosphoribosylformylglycinamidine  (cytosol)
   Genes: 1590_._620_._peg_._618 and 1590_._620_._peg_._619 and 1590_._620_._peg_._620

21. 2-(Formamido)-N1-(5-phosphoribosyl)acetamidine cyclo-ligase (ADP-forming), EC 6.3.3.1
   ATP + 5'-Phosphoribosylformylglycinamidine ⇌ ADP + Phosphate + H+ + AIR  (cytosol)
   Genes: 1590_._620_._peg_._616 or 1590_._620_._peg_._616

22. IMP 1,2-hydrolase (decyclizing), EC 2.1.2.3, 3.5.4.10
   H2O + IMP ⇌ FAICAR  (cytosol)
   Genes: 1590_._620_._peg_._614 and 1590_._620_._peg_._614

23. IMP:NAD+ oxidoreductase, EC 1.1.1.205
   H2O + NAD + IMP ⇌ NADH + H+ + XMP  (cytosol)
   Genes: 1590_._620_._peg_._2538

24. ATP:GMP phosphotransferase, EC 2.7.4.8
   ATP + H+ + GMP ⇌ ADP + GDP  (cytosol)
   Genes: 1590_._620_._peg_._1950 or 1590_._620_._peg_._1950

25. IMP:diphosphate phospho-D-ribosyltransferase, EC 2.4.2.8
   PRPP + HYXN → PPi + H+ + IMP  (cytosol)
   Genes: 1590_._620_._peg_._1001

26. XMP:pyrophosphate phosphoribosyltransferase, EC 2.4.2.22, 2.4.2.8
   PRPP + XAN → PPi + H+ + XMP  (cytosol)
   Genes: 1590_._620_._peg_._1001 or 1590_._620_._peg_._263

27. Adenine aminohydrolase, EC 3.5.4.2
   H2O + H+ + Adenine → NH3 + HYXN  (cytosol)
   Genes: 1590_._620_._peg_._3096

28. AMP:diphosphate phospho-D-ribosyltransferase, EC 2.4.2.7, 2.4.2.8
   PRPP + Adenine → PPi + AMP + H+  (cytosol)
   Genes: 1590_._620_._peg_._2786 or 1590_._620_._peg_._3156

29. 5-phosphoribosylamine:diphosphate phospho-alpha-D-ribosyltransferase (glutamate-amidating), EC 2.4.2.14
   H2O + L-Glutamine + PRPP → PPi + L-Glutamate + H+ + 5-Phosphoribosylamine  (cytosol)
   Genes: 1590_._620_._peg_._617 or 1590_._620_._peg_._1986

30. 5-Phospho-D-ribosylamine:glycine ligase (ADP-forming), EC 6.3.4.13
   ATP + Glycine + 5-Phosphoribosylamine → ADP + Phosphate + H+ + GAR  (cytosol)
   Genes: 1590_._620_._peg_._613

31. ATP:GDP phosphotransferase, EC 2.7.4.6
   ATP + GDP ⇌ ADP + GTP  (cytosol)
   Genes: 1590_._620_._peg_._659

32. 1-(5-Phosphoribosyl)-5-amino-4-carboxyimidazole:L-aspartate ligase (ADP-forming), EC 6.3.2.6
   ATP + L-Aspartate + 5'-Phosphoribosyl-4-carboxy-5-aminoimidazole → ADP + Phosphate + H+ + SAICAR  (cytosol)
   Genes: 1590_._620_._peg_._621 or 1590_._620_._peg_._616

33. ATP:IDP phosphotransferase, EC 2.7.4.6
   ATP + IDP ⇌ ADP + ITP  (cytosol)
   Genes: 1590_._620_._peg_._659

34. ADPribose ribophosphohydrolase, EC 3.6.1.-, 3.6.1.13, 3.6.1.21
   H2O + ADPribose → AMP + 2 H+ + ribose-5-phosphate  (cytosol)
   Genes: 1590_._620_._peg_._1227

35. ATP:deoxyadenosine 5'-phosphotransferase, EC 2.7.1.76
   ATP + Deoxyadenosine ⇌ ADP + H+ + dAMP  (cytosol)
   Genes: (1590_._620_._peg_._1502 or 1590_._620_._peg_._2037) and (1590_._620_._peg_._1502 or 1590_._620_._peg_._2037)

36. ATP:dAMP phosphotransferase, EC 2.7.4.11, 2.7.4.3
   ATP + H+ + dAMP ⇌ ADP + dADP  (cytosol)
   Genes: 1590_._620_._peg_._1536

37. ATP:dADP phosphotransferase, EC 2.7.4.6
   ATP + dADP ⇌ ADP + dATP  (cytosol)
   Genes: 1590_._620_._peg_._659

38. 2'-Deoxyadenosine 5'-diphosphate:oxidized-thioredoxin 2'-oxidoreductase, EC 1.17.4.1
   ADP + trdrd → H2O + dADP + trdox  (cytosol)
   Genes: 1590_._620_._peg_._2087 and 1590_._620_._peg_._2088 and 1590_._620_._peg_._578

39. ATP:GTP 3'-diphosphotransferase, EC 2.7.6.5
   ATP + GTP ⇌ AMP + 2 H+ + Guanosine 5'-triphosphate,3'-diphosphate  (cytosol)
   Genes: 1590_._620_._peg_._2858 or (1590_._620_._peg_._1195 or 1590_._620_._peg_._623)

40. 2',3'-Cyclic AMP 3'-nucleotidohydrolase, EC 3.1.4.16
   H2O + 2',3'-Cyclic AMP → H+ + 3'-AMP  (cytosol)
   Genes: 1590_._620_._peg_._1062

41. 2',3'-Cyclic GMP 3'-nucleotidohydrolase, EC 3.1.4.16
   H2O + 2',3'-Cyclic GMP → H+ + Gp  (cytosol)
   Genes: 1590_._620_._peg_._1062

42. ATP:adenosine 5'-phosphotransferase, EC 2.7.1.20, 2.7.1.74
   ATP + Adenosine ⇌ ADP + AMP + H+  (cytosol)
   Genes: 1590_._620_._peg_._2305

43. 2'-Deoxyguanosine 5'-diphosphate:oxidized-thioredoxin 2'-oxidoreductase, EC 1.17.4.1
   GDP + trdrd → H2O + dGDP + trdox  (cytosol)
   Genes: 1590_._620_._peg_._2087 and 1590_._620_._peg_._2088 and 1590_._620_._peg_._578

44. 5-Hydroxyisourate amidohydrolase, EC 3.5.2.17
   H2O + 5-Hydroxyisourate → H+ + 5-Hydroxy-2-oxo-4-ureido-2,5-dihydro-1H-imidazole-5-carboxylate  (cytosol)
   Genes: 1590_._620_._peg_._601

45. rxn04457
   5-Hydroxy-2-oxo-4-ureido-2,5-dihydro-1H-imidazole-5-carboxylate → CO2 + (R)-Allantoin  (cytosol)

46. 2'-Deoxyadenosine 5'-triphosphate:oxydized-thioredoxin 2'-oxidoreductase, EC 1.17.4.2
   ATP + trdrd → H2O + dATP + trdox  (cytosol)
   Genes: 1590_._620_._peg_._1822

Genes: 1590_._620_._peg_._1001, 1590_._620_._peg_._472, 1590_._620_._peg_._911, 1590_._620_._peg_._2474, 1590_._620_._peg_._2396, 1590_._620_._peg_._2858, 1590_._620_._peg_._2472, 1590_._620_._peg_._1536, 1590_._620_._peg_._3096, 1590_._620_._peg_._1822, 1590_._620_._peg_._1502, 1590_._620_._peg_._2037, 1590_._620_._peg_._3064, 1590_._620_._peg_._2786, 1590_._620_._peg_._3156, 1590_._620_._peg_._617, 1590_._620_._peg_._1986, 1590_._620_._peg_._659, 1590_._620_._peg_._2473, 1590_._620_._peg_._1950, 1590_._620_._peg_._621, 1590_._620_._peg_._616, 1590_._620_._peg_._263, 1590_._620_._peg_._614, 1590_._620_._peg_._1227, 1590_._620_._peg_._613, 1590_._620_._peg_._2087, 1590_._620_._peg_._2088, 1590_._620_._peg_._578, 1590_._620_._peg_._1195, 1590_._620_._peg_._623, 1590_._620_._peg_._1062, 1590_._620_._peg_._2538, 1590_._620_._peg_._618, 1590_._620_._peg_._619, 1590_._620_._peg_._620, 1590_._620_._peg_._2305, 1590_._620_._peg_._601, 1590_._620_._peg_._615

Subsystem: Purine metabolism